KBase model GCF_000011645.1: Reactions with no subsystem (part 1 of 2)
Organism: Bacillus licheniformis DSM 13 = ATCC 14580
291 reactions and 229 genes.

reaction | equation | compartment | EC | gene rule | PMID
rxn05250_c0: FACOAL160(ISO) | ATP + CoA + fa6 => PPi + AMP + fa6coa | cytosol | 6.2.1.3 | TRNA_RS32115 and TRNA_RS27215 and TRNA_RS36355 and TRNA_RS26975 and TRNA_RS22990 | -
rxn10219_c0: isohexadecanoyl-1-acylglycerol-3-phosphate O-acyltransferase | fa6coa + 1-isohexadecanoyl-sn-glycerol 3-phosphate => CoA + H+ + 1,2-diisohexadecanoyl-sn-glycerol 3-phosphate | cytosol | 2.3.1.51 | TRNA_RS26580 | -
rxn10225_c0: isohexadecanoyl-phosphatidate cytidylyltransferase | CTP + 1,2-diisohexadecanoyl-sn-glycerol 3-phosphate <=> PPi + H+ + CDP-1,2-diisohexadecanoylglycerol | cytosol | 2.7.7.41 | TRNA_RS30785 | -
rxn10231_c0: isohexadecanoyl-CDPdiacylglycerol-serine O-phosphatidyltransferase | L-Serine + CDP-1,2-diisohexadecanoylglycerol => CMP + 2 H+ + Diisohexadecanoylphosphatidylserine | cytosol | 2.7.8.8 | TRNA_RS37955 | -
rxn10237_c0: isohexadecanoyl-phosphatidylserine decarboxylase | 2 H+ + Diisohexadecanoylphosphatidylserine <=> CO2 + Diisohexadecanoylphosphatidylethanolamine | cytosol | 4.1.1.65 | TRNA_RS37965 | -
rxn10264_c0: isohexadecanoyl-CDPdiacylglycerol:sn-glycerol-3-phosphate 3-phosphatidyltransferase | Glycerol-3-phosphate + CDP-1,2-diisohexadecanoylglycerol <=> CMP + Diisohexadecanoylphosphatidylglycerophosphate | cytosol | 2.7.8.5 | TRNA_RS30990 | -
rxn10258_c0: isohexadecanoyl-Diacylglycerol kinase | ATP + 1,2-Diisohexadecanoyl-sn-glycerol <=> ADP + 1,2-diisohexadecanoyl-sn-glycerol 3-phosphate | cytosol | 2.7.1.107 | TRNA_RS34980 | -
rxn10210_c0: isohexadecanoyl-glycerol-3-phosphate O-acyltransferase | Glycerol-3-phosphate + fa6coa => CoA + 1-isohexadecanoyl-sn-glycerol 3-phosphate | cytosol | 2.3.1.15 | TRNA_RS30460 and TRNA_RS31680 | -
rxn05456_c0: 14-methyl-pentadecanoyl-ACP:[acyl-carrier-protein] transferase | CoA + 2 H+ + 14-methyl-pentadecanoyl-ACP <=> fa6coa + ACP | cytosol | 2.3.1.0 | TRNA_RS30465 | -
rxn05457_c0: [Acyl-carrier-protein] acetyltransferase | CoA + Myristoyl-ACP <=> Myristoyl-CoA + ACP | cytosol | - | TRNA_RS30465 | -
rxn10203_c0: myristoyl-glycerol-3-phosphate O-acyltransferase | Glycerol-3-phosphate + Myristoyl-CoA => CoA + 1-tetradecanoyl-sn-glycerol 3-phosphate | cytosol | 2.3.1.15 | TRNA_RS30460 and TRNA_RS31680 | -
rxn10212_c0: myristoyl-1-acylglycerol-3-phosphate O-acyltransferase | H+ + Myristoyl-CoA + 1-tetradecanoyl-sn-glycerol 3-phosphate => CoA + 1,2-ditetradecanoyl-sn-glycerol 3-phosphate | cytosol | 2.3.1.51 | TRNA_RS26580 | -
rxn05459_c0: stearyl-ACP:[acyl-carrier-protein] transferase | CoA + H+ + Octodecanoyl-ACP <=> strcoa + ACP | cytosol | 2.3.1.3 | TRNA_RS30465 | -
rxn10213_c0: stearoyl-1-acylglycerol-3-phosphate O-acyltransferase | H+ + strcoa + 1-octadecanoyl-sn-glycerol 3-phosphate => CoA + 1,2-dioctadecanoyl-sn-glycerol 3-phosphate | cytosol | 2.3.1.51 | TRNA_RS26580 | -
rxn05453_c0: 13-methyl-tetra-decanoyl-ACP:[acyl-carrier-protein] transferase | CoA + 2 H+ + 13-methyl-tetra-decanoyl-ACP <=> fa3coa + ACP | cytosol | 2.3.1.0 | TRNA_RS30465 | -
rxn10208_c0: isopentadecanoyl-glycerol-3-phosphate O-acyltransferase | Glycerol-3-phosphate + fa3coa => CoA + 1-isopentadecanoyl-sn-glycerol 3-phosphate | cytosol | 2.3.1.15 | TRNA_RS30460 and TRNA_RS31680 | -
rxn10217_c0: isopentadecanoyl-1-acylglycerol-3-phosphate O-acyltransferase | fa3coa + 1-isopentadecanoyl-sn-glycerol 3-phosphate => CoA + H+ + 1,2-diisopentadecanoyl-sn-glycerol 3-phosphate | cytosol | 2.3.1.51 | TRNA_RS26580 | -
rxn10256_c0: isopentadecanoyl-Diacylglycerol kinase | ATP + 1,2-Diisopentadecanoyl-sn-glycerol <=> ADP + 1,2-diisopentadecanoyl-sn-glycerol 3-phosphate | cytosol | 2.7.1.107 | TRNA_RS34980 | -
rxn10223_c0: isopentadecanoyl-phosphatidate cytidylyltransferase | CTP + 1,2-diisopentadecanoyl-sn-glycerol 3-phosphate <=> PPi + H+ + CDP-1,2-diisopentadecanoylglycerol | cytosol | 2.7.7.41 | TRNA_RS30785 | -
rxn10262_c0: isopentadecanoyl-CDPdiacylglycerol:sn-glycerol-3-phosphate 3-phosphatidyltransferase | Glycerol-3-phosphate + CDP-1,2-diisopentadecanoylglycerol <=> CMP + Diisopentadecanoylphosphatidylglycerophosphate | cytosol | 2.7.8.5 | TRNA_RS30990 | -
rxn10229_c0: isopentadecanoyl-CDPdiacylglycerol-serine O-phosphatidyltransferase | L-Serine + CDP-1,2-diisopentadecanoylglycerol => CMP + 2 H+ + Diisopentadecanoylphosphatidylserine | cytosol | 2.7.8.8 | TRNA_RS37955 | -
rxn10235_c0: isopentadecanoyl-phosphatidylserine decarboxylase | 2 H+ + Diisopentadecanoylphosphatidylserine <=> CO2 + Diisopentadecanoylphosphatidylethanolamine | cytosol | 4.1.1.65 | TRNA_RS37965 | -
rxn05358_c0: 2-methylbutanoyl-CoA:[acyl-carrier-protein] transferase | 2-Methylbutyryl-CoA + ACP <=> CoA + H+ + 2-methylbutyryl-ACP | cytosol | 2.3.1.0 | TRNA_RS30465 | -
rxn05359_c0: 4-methyl-3-oxo-hexanoyl-ACP:malonyl-[acyl-carrier-protein] C-acyltransferase (decarboxylating) | Malonyl-acyl-carrierprotein- + 2-methylbutyryl-ACP => CO2 + ACP + 4-methyl-3-oxo-hexanoyl-ACP | cytosol | 2.3.1.0 | TRNA_RS27580 and TRNA_RS27585 | -
rxn05408_c0: 2-methylpropionyl-CoA:[acyl-carrier-protein] transferase | Isobutyryl-CoA + ACP <=> CoA + H+ + isobutyryl-ACP | cytosol | 2.3.1.0 | TRNA_RS30465 | -
rxn05409_c0: 2-methylpropionyl-ACP:malonyl-[acyl-carrier-protein] C-acyltransferase (decarboxylating) | Malonyl-acyl-carrierprotein- + isobutyryl-ACP => CO2 + ACP + 4-methyl-3-oxo-pentanoyl-ACP | cytosol | 2.3.1.0 | TRNA_RS27580 and TRNA_RS27585 | -
rxn05452_c0: 14-methyl-hexa-decanoyl-ACP:[acyl-carrier-protein] transferase | CoA + 2 H+ + 14-methyl-hexa-decanoyl-ACP <=> fa12coa + ACP | cytosol | 2.3.1.0 | TRNA_RS30465 | -
rxn10215_c0: anteisoheptadecanoyl-1-acylglycerol-3-phosphate O-acyltransferase | fa12coa + 1-anteisoheptadecanoyl-sn-glycerol 3-phosphate => CoA + H+ + 1,2-dianteisoheptadecanoyl-sn-glycerol 3-phosphate | cytosol | 2.3.1.51 | TRNA_RS26580 | -
rxn10254_c0: anteisoheptadecanoyl-Diacylglycerol kinase | ATP + 1,2-Dianteisoheptadecanoyl-sn-glycerol <=> ADP + 1,2-dianteisoheptadecanoyl-sn-glycerol 3-phosphate | cytosol | 2.7.1.107 | TRNA_RS34980 | -
rxn10221_c0: anteisoheptadecanoyl-phosphatidate cytidylyltransferase | CTP + 1,2-dianteisoheptadecanoyl-sn-glycerol 3-phosphate <=> PPi + H+ + CDP-1,2-dianteisoheptadecanoylglycerol | cytosol | 2.7.7.41 | TRNA_RS30785 | -
rxn10227_c0: anteisoheptadecanoyl-CDPdiacylglycerol-serine O-phosphatidyltransferase | L-Serine + CDP-1,2-dianteisoheptadecanoylglycerol => CMP + 2 H+ + Dianteisoheptadecanoylphosphatidylserine | cytosol | 2.7.8.8 | TRNA_RS37955 | -
rxn10233_c0: anteisoheptadecanoyl-phosphatidylserine decarboxylase | 2 H+ + Dianteisoheptadecanoylphosphatidylserine <=> CO2 + Dianteisoheptadecanoylphosphatidylethanolamine | cytosol | 4.1.1.65 | TRNA_RS37965 | -
bio1_biomass: GramPositiveBiomass auto biomass | 41.2914 ATP + 0.00793966 NAD + 0.00793966 NADP + 0.00793966 CoA + 0.00793966 FAD + 0.00793966 Pyridoxal phosphate + 0.00793966 S-Adenosyl-L-methionine + 0.261005 L-Glutamate + 0.00793966 Heme + 0.00793966 Mn2+ + 0.409331 Glycine + 0.00793966 Zn2+ + 0.267561 L-Alanine + 0.0424026 GTP + 0.323695 L-Lysine + 0.148326 L-Aspartate + 0.00793966 GSH + 0.00793966 Sulfate + 0.193398 L-Arginine + 0.0261242 CTP + 0.261005 L-Glutamine + 0.216753 L-Serine + 0.00793966 TPP + 0.00793966 Cu2+ + 0.113498 L-Methionine + 0.0282247 UTP + 0.00793966 Ca2+ + 0.0544956 L-Tryptophan + 0.176189 L-Phenylalanine + 41.257 H+ + 0.11104 L-Tyrosine + 0.056954 L-Cysteine + 0.00793966 Tetrahydrofolate + 0.00793966 Cl- + 0.34746 L-Leucine + 0.0144584 dATP + 0.00793966 Putrescine + 0.0819482 L-Histidine + 0.161028 L-Proline + 0.148326 L-Asparagine + 0.00793966 Co2+ + 0.307716 L-Valine + 0.186842 L-Threonine + 0.00793966 Calomide + 0.00793966 10-Formyltetrahydrofolate + 0.00793966 K+ + 0.00793966 Riboflavin + 0.012416 dGTP + 0.00793966 Mg + 0.00793966 Spermidine + 0.270429 L-Isoleucine + 0.00793966 5-Methyltetrahydrofolate + 0.012416 dCTP + 0.0144584 TTP + 0.00793966 Siroheme + 0.00180606 Bactoprenyl diphosphate + 0.00793966 Fe2+ + 0.00793966 fe3 + 0.00180606 tcam + 0.00793966 ACP + 0.00793966 2-Demethylmenaquinone 8 + 0.00793966 Menaquinone 8 + 0.00858713 phosphatidylethanolamine dioctadecanoyl + 0.00858713 Phosphatidylglycerol dioctadecanoyl + 0.00793966 Ubiquinone-8 + 0.00180606 Peptidoglycan polymer (n subunits) + 0.00180606 glycerol teichoic acid (n=45), linked, unsubstituted + 0.00180606 glycerol teichoic acid (n=45), linked, D-ala substituted + 0.00180606 glycerol teichoic acid (n=45), linked, glucose substituted + 0.00858713 Diisoheptadecanoylphosphatidylethanolamine + 0.00858713 Dianteisoheptadecanoylphosphatidylethanolamine + 0.00858713 Diisoheptadecanoylphosphatidylglycerol + 0.00858713 Dianteisoheptadecanoylphosphatidylglycerol + 0.00180606 Stearoyllipoteichoic acid (n=24), linked, unsubstituted + 0.00180606 Isoheptadecanoyllipoteichoic acid (n=24), linked, unsubstituted + 0.00180606 Anteisoheptadecanoyllipoteichoic acid (n=24), linked, unsubstituted + 0.00180606 Stearoyllipoteichoic acid (n=24), linked, glucose substituted + 0.00180606 Isoheptadecanoyllipoteichoic acid (n=24), linked, glucose substituted + 0.00180606 Anteisoheptadecanoyllipoteichoic acid (n=24), linked, glucose substituted + 0.00180606 Stearoyllipoteichoic acid (n=24), linked, N-acetyl-D-glucosamine + 0.00180606 Isoheptadecanoyllipoteichoic acid (n=24), linked, N-acetyl-D-glucosamine + 0.00180606 Anteisoheptadecanoyllipoteichoic acid (n=24), linked, N-acetyl-D-glucosamine + 0.00180606 Stearoyllipoteichoic acid (n=24), linked, D-alanine substituted + 0.00180606 Isoheptadecanoyllipoteichoic acid (n=24), linked, D-alanine substituted + 0.00180606 Anteisoheptadecanoyllipoteichoic acid (n=24), linked, D-alanine substituted + 0.00858713 Stearoylcardiolipin (B. subtilis) + 0.00858713 Isoheptadecanoylcardiolipin (B. subtilis) + 0.00858713 Anteisoheptadecanoylcardiolipin (B. subtilis) + Protein biosynthesis + DNA replication + RNA transcription => 45.354 H2O + 41.257 ADP + 41.2491 Phosphate + 0.184895 PPi + 0.00793966 Dimethylbenzimidazole + 0.00793966 Cobinamide + Biomass + 0.00793966 apo-ACP + 0.00722423 Peptidoglycan polymer (n-1 subunits) | cytosol | - | - | -
rxn10195_c0: Teichoic acid (glucose substituted) export | Prenol-45n teichoic acid-glucose substituted + Peptidoglycan polymer (n-1 subunits) <=> H+ + Undecaprenylphosphate + glycerol teichoic acid (n=45), linked, glucose substituted | cytosol | 3.6.3.40 | TRNA_RS40265 and TRNA_RS40260 | -
rxn10194_c0: Teichoic acid (unsubstituted) export | Prenol-45n teichoic acid + Peptidoglycan polymer (n-1 subunits) <=> H+ + Undecaprenylphosphate + glycerol teichoic acid (n=45), linked, unsubstituted | cytosol | 3.6.3.40 | TRNA_RS40265 and TRNA_RS40260 | -
rxn10196_c0: Teichoic acid (D-alanine substituted) export | Prenol-45n teichoic acid-alanine substituted + Peptidoglycan polymer (n-1 subunits) <=> H+ + Undecaprenylphosphate + glycerol teichoic acid (n=45), linked, D-ala substituted | cytosol | 3.6.3.40 | TRNA_RS40265 and TRNA_RS40260 | -
rxn10199_c0: Peptidoglycan subunit synthesis | Undecaprenyl-diphospho-N-acetylmuramoyl--N-acetylglucosamine-L-ala-D-glu-meso-2-6-diaminopimeloyl-D-ala-D-ala + Peptidoglycan polymer (n-1 subunits) <=> Bactoprenyl diphosphate + Peptidoglycan polymer (n subunits) | cytosol | - | TRNA_RS26915 and TRNA_RS41060 and TRNA_RS37930 and TRNA_RS33255 | -
rxn10260_c0: anteisoheptadecanoyl-CDPdiacylglycerol:sn-glycerol-3-phosphate 3-phosphatidyltransferase | Glycerol-3-phosphate + CDP-1,2-dianteisoheptadecanoylglycerol <=> CMP + Dianteisoheptadecanoylphosphatidylglycerophosphate | cytosol | 2.7.8.5 | TRNA_RS30990 | -
rxn10266_c0: anteisoheptadecanoyl-Phosphatidylglycerophosphate phosphohydrolase | H2O + Dianteisoheptadecanoylphosphatidylglycerophosphate => Phosphate + H+ + Dianteisoheptadecanoylphosphatidylglycerol | cytosol | 3.1.3.27 | - | -
rxn10338_c0: anteisoheptadecanoyl-cardiolipin synthase | 2 Dianteisoheptadecanoylphosphatidylglycerol <=> Glycerol + Anteisoheptadecanoylcardiolipin (B. subtilis) | cytosol | - | TRNA_RS41020 and TRNA_RS40645 | -
rxn10336_c0: stearoyl-cardiolipin synthase | 2 Phosphatidylglycerol dioctadecanoyl <=> Glycerol + Stearoylcardiolipin (B. subtilis) | cytosol | - | TRNA_RS41020 and TRNA_RS40645 | -
rxn10337_c0: isoheptadecanoyl-cardiolipin synthase | 2 Diisoheptadecanoylphosphatidylglycerol <=> Glycerol + Isoheptadecanoylcardiolipin (B. subtilis) | cytosol | - | TRNA_RS41020 and TRNA_RS40645 | -
rxn10335_c0: myristoyl-cardiolipin synthase | 2 Phosphatidylglycerol ditetradecanoyl <=> Glycerol + Myristoylcardiolipin (B. subtilis) | cytosol | - | TRNA_RS41020 and TRNA_RS40645 | -
rxn10342_c0: isohexadecanoyl-cardiolipin synthase | 2 Diisohexadecanoylphosphatidylglycerol <=> Glycerol + Isohexadecanoylcardiolipin (B. subtilis) | cytosol | - | TRNA_RS41020 and TRNA_RS40645 | -
rxn10340_c0: isopentadecanoyl-cardiolipin synthase | 2 Diisopentadecanoylphosphatidylglycerol <=> Glycerol + Isopentadecanoylcardiolipin (B. subtilis) | cytosol | - | TRNA_RS41020 and TRNA_RS40645 | -
rxn10334_c0: palmitoyl-cardiolipin synthase | 2 Phosphatidylglycerol dihexadecanoyl <=> Glycerol + Palmitoylcardiolipin (B. subtilis) | cytosol | - | TRNA_RS41020 and TRNA_RS40645 | -
rxn10339_c0: isotetradecanoyl-cardiolipin synthase | 2 Diisotetradecanoylphosphatidylglycerol <=> Glycerol + Isotetradecanoylcardiolipin (B. subtilis) | cytosol | - | TRNA_RS41020 and TRNA_RS40645 | -
rxn10341_c0: anteisopentadecanoyl-cardiolipin synthase | 2 Dianteisopentadecanoylphosphatidylglycerol <=> Glycerol + Anteisopentadecanoylcardiolipin (B. subtilis) | cytosol | - | TRNA_RS41020 and TRNA_RS40645 | -
rxn10206_c0: anteisoheptadecanoyl-glycerol-3-phosphate O-acyltransferase | Glycerol-3-phosphate + fa12coa => CoA + 1-anteisoheptadecanoyl-sn-glycerol 3-phosphate | cytosol | 2.3.1.15 | TRNA_RS30460 and TRNA_RS31680 | -
rxn05451_c0: 12-methyl-tetra-decanoyl-ACP:[acyl-carrier-protein] transferase | CoA + 2 H+ + 12-methyl-tetra-decanoyl-ACP <=> fa4coa + ACP | cytosol | 2.3.1.0 | TRNA_RS30465 | -
rxn10209_c0: anteisopentadecanoyl-glycerol-3-phosphate O-acyltransferase | Glycerol-3-phosphate + fa4coa => CoA + 1-anteisopentadecanoyl-sn-glycerol 3-phosphate | cytosol | 2.3.1.15 | TRNA_RS30460 and TRNA_RS31680 | -
rxn10218_c0: anteisopentadecanoyl-1-acylglycerol-3-phosphate O-acyltransferase | fa4coa + 1-anteisopentadecanoyl-sn-glycerol 3-phosphate => CoA + H+ + 1,2-dianteisopentadecanoyl-sn-glycerol 3-phosphate | cytosol | 2.3.1.51 | TRNA_RS26580 | -
rxn10224_c0: anteisopentadecanoyl-phosphatidate cytidylyltransferase | CTP + 1,2-dianteisopentadecanoyl-sn-glycerol 3-phosphate <=> PPi + H+ + CDP-1,2-dianteisopentadecanoylglycerol | cytosol | 2.7.7.41 | TRNA_RS30785 | -
rxn10230_c0: anteisopentadecanoyl-CDPdiacylglycerol-serine O-phosphatidyltransferase | L-Serine + CDP-1,2-dianteisopentadecanoylglycerol => CMP + 2 H+ + Dianteisopentadecanoylphosphatidylserine | cytosol | 2.7.8.8 | TRNA_RS37955 | -
rxn10236_c0: anteisopentadecanoyl-phosphatidylserine decarboxylase | 2 H+ + Dianteisopentadecanoylphosphatidylserine <=> CO2 + Dianteisopentadecanoylphosphatidylethanolamine | cytosol | 4.1.1.65 | TRNA_RS37965 | -
rxn10263_c0: anteisopentadecanoyl-CDPdiacylglycerol:sn-glycerol-3-phosphate 3-phosphatidyltransferase | Glycerol-3-phosphate + CDP-1,2-dianteisopentadecanoylglycerol <=> CMP + Dianteisopentadecanoylphosphatidylglycerophosphate | cytosol | 2.7.8.5 | TRNA_RS30990 | -
rxn10257_c0: anteisopentadecanoyl-Diacylglycerol kinase | ATP + 1,2-Dianteisopentadecanoyl-sn-glycerol <=> ADP + 1,2-dianteisopentadecanoyl-sn-glycerol 3-phosphate | cytosol | 2.7.1.107 | TRNA_RS34980 | -
rxn05455_c0: 12-methyl-tridecanoyl-ACP:[acyl-carrier-protein] transferase | CoA + 2 H+ + 12-methyl-tridecanoyl-ACP <=> fa1coa + ACP | cytosol | 2.3.1.0 | TRNA_RS30465 | -
rxn10216_c0: isotetradecanoyl-1-acylglycerol-3-phosphate O-acyltransferase | fa1coa + 1-isotetradecanoyl-sn-glycerol 3-phosphate => CoA + H+ + 1,2-diisotetradecanoyl-sn-glycerol 3-phosphate | cytosol | 2.3.1.51 | TRNA_RS26580 | -
rxn10222_c0: isotetradecanoyl-phosphatidate cytidylyltransferase | CTP + 1,2-diisotetradecanoyl-sn-glycerol 3-phosphate <=> PPi + H+ + CDP-1,2-diisotetradecanoylglycerol | cytosol | 2.7.7.41 | TRNA_RS30785 | -
rxn10228_c0: isotetradecanoyl-CDPdiacylglycerol-serine O-phosphatidyltransferase | L-Serine + CDP-1,2-diisotetradecanoylglycerol => CMP + 2 H+ + Diisotetradecanoylphosphatidylserine | cytosol | 2.7.8.8 | TRNA_RS37955 | -
rxn10234_c0: isotetradecanoyl-phosphatidylserine decarboxylase | 2 H+ + Diisotetradecanoylphosphatidylserine <=> CO2 + Diisotetradecanoylphosphatidylethanolamine | cytosol | 4.1.1.65 | TRNA_RS37965 | -
rxn10261_c0: isotetradecanoyl-CDPdiacylglycerol:sn-glycerol-3-phosphate 3-phosphatidyltransferase | Glycerol-3-phosphate + CDP-1,2-diisotetradecanoylglycerol <=> CMP + Diisotetradecanoylphosphatidylglycerophosphate | cytosol | 2.7.8.5 | TRNA_RS30990 | -
rxn10255_c0: isotetradecanoyl-Diacylglycerol kinase | ATP + 1,2-Diisotetradecanoyl-sn-glycerol <=> ADP + 1,2-diisotetradecanoyl-sn-glycerol 3-phosphate | cytosol | 2.7.1.107 | TRNA_RS34980 | -
rxn10207_c0: isotetradecanoyl-glycerol-3-phosphate O-acyltransferase | Glycerol-3-phosphate + fa1coa => CoA + 1-isotetradecanoyl-sn-glycerol 3-phosphate | cytosol | 2.3.1.15 | TRNA_RS30460 and TRNA_RS31680 | -
rxn05454_c0: 15-methyl-hexa-decanoyl-ACP:[acyl-carrier-protein] transferase | CoA + 2 H+ + 15-methyl-hexa-decanoyl-ACP <=> fa11coa + ACP | cytosol | 2.3.1.0 | TRNA_RS30465 | -
rxn10205_c0: isoheptadecanoyl-glycerol-3-phosphate O-acyltransferase | Glycerol-3-phosphate + fa11coa => CoA + 1-isoheptadecanoyl-sn-glycerol 3-phosphate | cytosol | 2.3.1.15 | TRNA_RS30460 and TRNA_RS31680 | -
rxn10214_c0: isoheptadecanoyl-1-acylglycerol-3-phosphate O-acyltransferase | fa11coa + 1-isoheptadecanoyl-sn-glycerol 3-phosphate => CoA + H+ + 1,2-diisoheptadecanoyl-sn-glycerol 3-phosphate | cytosol | 2.3.1.51 | TRNA_RS26580 | -
rxn10253_c0: isoheptadecanoyl-Diacylglycerol kinase | ATP + 1,2-Diisoheptadecanoyl-sn-glycerol <=> ADP + 1,2-diisoheptadecanoyl-sn-glycerol 3-phosphate | cytosol | 2.7.1.107 | TRNA_RS34980 | -
rxn10220_c0: isoheptadecanoyl-phosphatidate cytidylyltransferase | CTP + 1,2-diisoheptadecanoyl-sn-glycerol 3-phosphate <=> PPi + H+ + CDP-1,2-diisoheptadecanoylglycerol | cytosol | 2.7.7.41 | TRNA_RS30785 | -
rxn10226_c0: isoheptadecanoyl-CDPdiacylglycerol-serine O-phosphatidyltransferase | L-Serine + CDP-1,2-diisoheptadecanoylglycerol => CMP + 2 H+ + Diisoheptadecanoylphosphatidylserine | cytosol | 2.7.8.8 | TRNA_RS37955 | -
rxn10232_c0: isoheptadecanoyl-phosphatidylserine decarboxylase | 2 H+ + Diisoheptadecanoylphosphatidylserine <=> CO2 + Diisoheptadecanoylphosphatidylethanolamine | cytosol | 4.1.1.65 | TRNA_RS37965 | -
rxn10259_c0: isoheptadecanoyl-CDPdiacylglycerol:sn-glycerol-3-phosphate 3-phosphatidyltransferase | Glycerol-3-phosphate + CDP-1,2-diisoheptadecanoylglycerol <=> CMP + Diisoheptadecanoylphosphatidylglycerophosphate | cytosol | 2.7.8.5 | TRNA_RS30990 | -
rxn10265_c0: isoheptadecanoyl-Phosphatidylglycerophosphate phosphohydrolase | H2O + Diisoheptadecanoylphosphatidylglycerophosphate => Phosphate + H+ + Diisoheptadecanoylphosphatidylglycerol | cytosol | 3.1.3.27 | - | -
rxn05383_c0: 3-methylbutanoyl-CoA:[acyl-carrier-protein] transferase | Isovaleryl-CoA + ACP <=> CoA + H+ + isovaleryl-ACP | cytosol | 2.3.1.0 | TRNA_RS30465 | -
rxn05384_c0: 3-methylbutanoyl-ACP:malonyl-[acyl-carrier-protein] C-acyltransferase (decarboxylating) | Malonyl-acyl-carrierprotein- + isovaleryl-ACP => CO2 + ACP + 5-methyl-3-oxo-hexanoyl-ACP | cytosol | 2.3.1.0 | TRNA_RS27580 and TRNA_RS27585 | -
rxn05385_c0: 5-methyl-3-oxo-hexanoyl-ACP:NADP+ oxidoreductase | NADPH + H+ + 5-methyl-3-oxo-hexanoyl-ACP <=> NADP + 5-methyl-3-hydroxy-hexanoyl-ACP | cytosol | 1.1.1.0 | TRNA_RS36750 and TRNA_RS38735 and TRNA_RS30470 | -
rxn05386_c0: 5-methyl-3-hydroxy-hexanoyl-ACP hydro-lyase | 5-methyl-3-hydroxy-hexanoyl-ACP => H2O + 5-methyl-trans-hex-2-enoyl-ACP | cytosol | 4.2.1.0 | - | -
rxn05387_c0: 5-methyl-trans-hex-2-enoyl-ACP:NADP+ oxidoreductase (A-specific) | NADPH + H+ + 5-methyl-trans-hex-2-enoyl-ACP => NADP + 5-methyl-hexanoyl-ACP | cytosol | 1.3.1.0 | TRNA_RS25915 | -
rxn05388_c0: 5-methyl-hexanoyl-ACP:malonyl-[acyl-carrier-protein] C-acyltransferase (decarboxylating) | Malonyl-acyl-carrierprotein- + 5-methyl-hexanoyl-ACP => CO2 + ACP + 7-methyl-3-oxo-octanoyl-ACP | cytosol | 2.3.1.0 | TRNA_RS27580 and TRNA_RS27585 | -
rxn05389_c0: 7-methyl-3-oxo-octanoyl-ACP:NADP+ oxidoreductase | NADPH + H+ + 7-methyl-3-oxo-octanoyl-ACP <=> NADP + 7-methyl-3-hydroxy-octanoyl-ACP | cytosol | 1.1.1.0 | TRNA_RS36750 and TRNA_RS38735 and TRNA_RS30470 | -
rxn05390_c0: 7-methyl-3-hydroxy-octanoyl-ACP hydro-lyase | 7-methyl-3-hydroxy-octanoyl-ACP => H2O + 7-methyl-trans-oct-2-enoyl-ACP | cytosol | 4.2.1.0 | - | -
rxn05440_c0: 7-methyl-trans-oct-2-enoyl-ACP:NAD+ oxidoreductase (A-specific) | NADH + H+ + 7-methyl-trans-oct-2-enoyl-ACP => NAD + 7-methyl-octanoyl-ACP | cytosol | 1.3.1.0 | TRNA_RS27815 | -
rxn05392_c0: 7-methyl-octanoyl-ACP:malonyl-[acyl-carrier-protein] C-acyltransferase (decarboxylating) | Malonyl-acyl-carrierprotein- + 7-methyl-octanoyl-ACP => CO2 + ACP + 9-methyl-3-oxo-decanoyl-ACP | cytosol | 2.3.1.0 | TRNA_RS27580 and TRNA_RS27585 | -
rxn05393_c0: 9-methyl-3-oxo-decanoyl-ACP:NADP+ oxidoreductase | NADPH + H+ + 9-methyl-3-oxo-decanoyl-ACP <=> NADP + 9-methyl-3-hydroxy-decanoyl-ACP | cytosol | 1.1.1.0 | TRNA_RS36750 and TRNA_RS38735 and TRNA_RS30470 | -
rxn05394_c0: 9-methyl-3-hydroxy-decanoyl-ACP hydro-lyase | 9-methyl-3-hydroxy-decanoyl-ACP => H2O + 9-methyl-trans-dec-2-enoyl-ACP | cytosol | 4.2.1.0 | - | -
rxn05441_c0: 9-methyl-trans-dec-2-enoyl-ACP:NAD+ oxidoreductase (A-specific) | NADH + H+ + 9-methyl-trans-dec-2-enoyl-ACP => NAD + 9-methyl-decanoyl-ACP | cytosol | 1.3.1.0 | TRNA_RS27815 | -
rxn05396_c0: 9-methyl-decanoyl-ACP:malonyl-[acyl-carrier-protein] C-acyltransferase (decarboxylating) | Malonyl-acyl-carrierprotein- + 9-methyl-decanoyl-ACP => CO2 + ACP + 11-methyl-3-oxo-dodecanoyl-ACP | cytosol | 2.3.1.0 | TRNA_RS27580 and TRNA_RS27585 | -
rxn05397_c0: 11-methyl-3-oxo-dodecanoyl-ACP:NADP+ oxidoreductase | NADPH + H+ + 11-methyl-3-oxo-dodecanoyl-ACP <=> NADP + 11-methyl-3-hydroxy-dodecanoyl-ACP | cytosol | 1.1.1.0 | TRNA_RS36750 and TRNA_RS38735 and TRNA_RS30470 | -
rxn05398_c0: 11-methyl-3-hydroxy-dodecanoyl-ACP hydro-lyase | 11-methyl-3-hydroxy-dodecanoyl-ACP => H2O + 11-methyl-trans-dodec-2-enoyl-ACP | cytosol | 4.2.1.0 | - | -
rxn05442_c0: 11-methyl-trans-dodec-2-enoyl-ACP:NAD+ oxidoreductase (A-specific) | NADH + H+ + 11-methyl-trans-dodec-2-enoyl-ACP => NAD + 11-methyl-dodecanoyl-ACP | cytosol | 1.3.1.0 | TRNA_RS27815 | -
rxn05400_c0: 11-methyl-dodecanoyl-ACP:malonyl-[acyl-carrier-protein] C-acyltransferase (decarboxylating) | Malonyl-acyl-carrierprotein- + 11-methyl-dodecanoyl-ACP => CO2 + ACP + 13-methyl-3-oxo-tetra-decanoyl-ACP | cytosol | 2.3.1.0 | TRNA_RS27580 and TRNA_RS27585 | -
rxn05401_c0: 13-methyl-3-oxo-tetra-decanoyl-ACP:NADP+ oxidoreductase | NADPH + H+ + 13-methyl-3-oxo-tetra-decanoyl-ACP <=> NADP + 13-methyl-3-hydroxy-tetra-decanoyl-ACP | cytosol | 1.1.1.0 | TRNA_RS36750 and TRNA_RS38735 and TRNA_RS30470 | -
rxn05402_c0: 13-methyl-3-hydroxy-tetra-decanoyl-ACP hydro-lyase | 13-methyl-3-hydroxy-tetra-decanoyl-ACP => H2O + 13-methyl-trans-tetra-dec-2-enoyl-ACP | cytosol | 4.2.1.0 | - | -
rxn05443_c0: 13-methyl-trans-tetra-dec-2-enoyl-ACP:NAD+ oxidoreductase (A-specific) | NADH + H+ + 13-methyl-trans-tetra-dec-2-enoyl-ACP => NAD + 13-methyl-tetra-decanoyl-ACP | cytosol | 1.3.1.0 | TRNA_RS27815 | -
rxn05404_c0: 13-methyl-tetra-decanoyl-ACP:malonyl-[acyl-carrier-protein] C-acyltransferase (decarboxylating) | Malonyl-acyl-carrierprotein- + 13-methyl-tetra-decanoyl-ACP => CO2 + ACP + 15-methyl-3-oxo-hexa-decanoyl-ACP | cytosol | 2.3.1.0 | TRNA_RS27580 and TRNA_RS27585 | -
rxn05405_c0: 15-methyl-3-oxo-hexa-decanoyl-ACP:NADP+ oxidoreductase | NADPH + H+ + 15-methyl-3-oxo-hexa-decanoyl-ACP <=> NADP + 15-methyl-3-hydroxy-hexa-decanoyl-ACP | cytosol | 1.1.1.0 | TRNA_RS36750 and TRNA_RS38735 and TRNA_RS30470 | -
rxn05406_c0: 15-methyl-3-hydroxy-hexa-decanoyl-ACP hydro-lyase | 15-methyl-3-hydroxy-hexa-decanoyl-ACP => H2O + 15-methyl-trans-hexa-dec-2-enoyl-ACP | cytosol | 4.2.1.0 | - | -
rxn05407_c0: 15-methyl-trans-hexa-dec-2-enoyl-ACP:NADP+ oxidoreductase (A-specific) | NADPH + H+ + 15-methyl-trans-hexa-dec-2-enoyl-ACP => NADP + 15-methyl-hexa-decanoyl-ACP | cytosol | 1.3.1.0 | TRNA_RS25915 | -
rxn05444_c0: 15-methyl-trans-hexa-dec-2-enoyl-ACP:NAD+ oxidoreductase (A-specific) | NADH + H+ + 15-methyl-trans-hexa-dec-2-enoyl-ACP => NAD + 15-methyl-hexa-decanoyl-ACP | cytosol | 1.3.1.0 | TRNA_RS27815 | -
rxn05403_c0: 13-methyl-trans-tetra-dec-2-enoyl-ACP:NADP+ oxidoreductase (A-specific) | NADPH + H+ + 13-methyl-trans-tetra-dec-2-enoyl-ACP => NADP + 13-methyl-tetra-decanoyl-ACP | cytosol | 1.3.1.0 | TRNA_RS25915 | -
rxn05399_c0: 11-methyl-trans-dodec-2-enoyl-ACP:NADP+ oxidoreductase (A-specific) | NADPH + H+ + 11-methyl-trans-dodec-2-enoyl-ACP => NADP + 11-methyl-dodecanoyl-ACP | cytosol | 1.3.1.0 | TRNA_RS25915 | -
rxn05395_c0: 9-methyl-trans-dec-2-enoyl-ACP:NADP+ oxidoreductase (A-specific) | NADPH + H+ + 9-methyl-trans-dec-2-enoyl-ACP => NADP + 9-methyl-decanoyl-ACP | cytosol | 1.3.1.0 | TRNA_RS25915 | -
rxn05391_c0: 7-methyl-trans-oct-2-enoyl-ACP:NADP+ oxidoreductase (A-specific) | NADPH + H+ + 7-methyl-trans-oct-2-enoyl-ACP => NADP + 7-methyl-octanoyl-ACP | cytosol | 1.3.1.0 | TRNA_RS25915 | -
rxn05439_c0: 5-methyl-trans-hex-2-enoyl-ACP:NAD+ oxidoreductase (A-specific) | NADH + H+ + 5-methyl-trans-hex-2-enoyl-ACP => NAD + 5-methyl-hexanoyl-ACP | cytosol | 1.3.1.0 | TRNA_RS27815 | -
rxn05410_c0: 4-methyl-3-oxo-pentanoyl-ACP:NADP+ oxidoreductase | NADPH + H+ + 4-methyl-3-oxo-pentanoyl-ACP <=> NADP + 4-methyl-3-hydroxy-pentanoyl-ACP | cytosol | 1.1.1.0 | TRNA_RS36750 and TRNA_RS30470 and TRNA_RS38735 | -
rxn05360_c0: 4-methyl-3-oxo-hexanoyl-ACP:NADP+ oxidoreductase | NADPH + H+ + 4-methyl-3-oxo-hexanoyl-ACP <=> NADP + 4-methyl-3-hydroxy-hexanoyl-ACP | cytosol | 1.1.1.0 | TRNA_RS36750 and TRNA_RS38735 and TRNA_RS30470 | -
rxn05361_c0: 4-methyl-3-hydroxy-hexanoyl-ACP hydro-lyase | 4-methyl-3-hydroxy-hexanoyl-ACP => H2O + 4-methyl-trans-hex-2-enoyl-ACP | cytosol | 4.2.1.0 | - | -
rxn05362_c0: 4-methyl-trans-hex-2-enoyl-ACP:NADP+ oxidoreductase (A-specific) | NADPH + H+ + 4-methyl-trans-hex-2-enoyl-ACP => NADP + 4-methyl-hexanoyl-ACP | cytosol | 1.3.1.0 | TRNA_RS25915 | -
rxn05363_c0: 4-methyl-hexanoyl-ACP:malonyl-[acyl-carrier-protein] C-acyltransferase (decarboxylating) | Malonyl-acyl-carrierprotein- + 4-methyl-hexanoyl-ACP => CO2 + ACP + 6-methyl-3-oxo-octanoyl-ACP | cytosol | 2.3.1.0 | TRNA_RS27580 and TRNA_RS27585 | -
rxn05364_c0: 6-methyl-3-oxo-octanoyl-ACP:NADP+ oxidoreductase | NADPH + H+ + 6-methyl-3-oxo-octanoyl-ACP <=> NADP + 6-methyl-3-hydroxy-octanoyl-ACP | cytosol | 1.1.1.0 | TRNA_RS36750 and TRNA_RS38735 and TRNA_RS30470 | -
rxn05365_c0: 6-methyl-3-hydroxy-octanoyl-ACP hydro-lyase | 6-methyl-3-hydroxy-octanoyl-ACP => H2O + 6-methyl-trans-oct-2-enoyl-ACP | cytosol | 4.2.1.0 | - | -
rxn05434_c0: 6-methyl-trans-oct-2-enoyl-ACP:NAD+ oxidoreductase (A-specific) | NADH + H+ + 6-methyl-trans-oct-2-enoyl-ACP => NAD + 6-methyl-octanoyl-ACP | cytosol | 1.3.1.0 | TRNA_RS27815 | -
rxn05367_c0: 6-methyl-octanoyl-ACP:malonyl-[acyl-carrier-protein] C-acyltransferase (decarboxylating) | Malonyl-acyl-carrierprotein- + 6-methyl-octanoyl-ACP => CO2 + ACP + 8-methyl-3-oxo-decanoyl-ACP | cytosol | 2.3.1.0 | TRNA_RS27580 and TRNA_RS27585 | -
rxn05368_c0: 8-methyl-3-oxo-decanoyl-ACP:NADP+ oxidoreductase | NADPH + H+ + 8-methyl-3-oxo-decanoyl-ACP <=> NADP + 8-methyl-3-hydroxy-decanoyl-ACP | cytosol | 1.1.1.0 | TRNA_RS36750 and TRNA_RS38735 and TRNA_RS30470 | -
rxn05369_c0: 8-methyl-3-hydroxy-decanoyl-ACP hydro-lyase | 8-methyl-3-hydroxy-decanoyl-ACP => H2O + 8-methyl-trans-dec-2-enoyl-ACP | cytosol | 4.2.1.0 | - | -
rxn05435_c0: 8-methyl-trans-dec-2-enoyl-ACP:NAD+ oxidoreductase (A-specific) | NADH + H+ + 8-methyl-trans-dec-2-enoyl-ACP => NAD + 8-methyl-decanoyl-ACP | cytosol | 1.3.1.0 | TRNA_RS27815 | -
rxn05371_c0: 8-methyl-decanoyl-ACP:malonyl-[acyl-carrier-protein] C-acyltransferase (decarboxylating) | Malonyl-acyl-carrierprotein- + 8-methyl-decanoyl-ACP => CO2 + ACP + 10-methyl-3-oxo-dodecanoyl-ACP | cytosol | 2.3.1.0 | TRNA_RS27580 and TRNA_RS27585 | -
rxn05372_c0: 10-methyl-3-oxo-dodecanoyl-ACP:NADP+ oxidoreductase | NADPH + H+ + 10-methyl-3-oxo-dodecanoyl-ACP <=> NADP + 10-methyl-3-hydroxy-dodecanoyl-ACP | cytosol | 1.1.1.0 | TRNA_RS36750 and TRNA_RS38735 and TRNA_RS30470 | -
rxn05373_c0: 10-methyl-3-hydroxy-dodecanoyl-ACP hydro-lyase | 10-methyl-3-hydroxy-dodecanoyl-ACP => H2O + 10-methyl-trans-dodec-2-enoyl-ACP | cytosol | 4.2.1.0 | - | -
rxn05374_c0: 10-methyl-trans-dodec-2-enoyl-ACP:NADP+ oxidoreductase (A-specific) | NADPH + H+ + 10-methyl-trans-dodec-2-enoyl-ACP => NADP + 10-methyl-dodecanoyl-ACP | cytosol | 1.3.1.0 | TRNA_RS25915 | -
rxn05375_c0: 10-methyl-dodecanoyl-ACP:malonyl-[acyl-carrier-protein] C-acyltransferase (decarboxylating) | Malonyl-acyl-carrierprotein- + 10-methyl-dodecanoyl-ACP => CO2 + ACP + 12-methyl-3-oxo-tetra-decanoyl-ACP | cytosol | 2.3.1.0 | TRNA_RS27580 and TRNA_RS27585 | -
rxn05376_c0: 12-methyl-3-oxo-tetra-decanoyl-ACP:NADP+ oxidoreductase | NADPH + H+ + 12-methyl-3-oxo-tetra-decanoyl-ACP <=> NADP + 12-methyl-3-hydroxy-tetra-decanoyl-ACP | cytosol | 1.1.1.0 | TRNA_RS36750 and TRNA_RS30470 and TRNA_RS38735 | -
rxn05377_c0: 12-methyl-3-hydroxy-tetra-decanoyl-ACP hydro-lyase | 12-methyl-3-hydroxy-tetra-decanoyl-ACP => H2O + 12-methyl-trans-tetra-dec-2-enoyl-ACP | cytosol | 4.2.1.0 | - | -
rxn05437_c0: 12-methyl-trans-tetra-dec-2-enoyl-ACP:NAD+ oxidoreductase (A-specific) | NADH + H+ + 12-methyl-trans-tetra-dec-2-enoyl-ACP => NAD + 12-methyl-tetra-decanoyl-ACP | cytosol | 1.3.1.0 | TRNA_RS27815 | -
rxn05379_c0: 12-methyl-tetra-decanoyl-ACP:malonyl-[acyl-carrier-protein] C-acyltransferase (decarboxylating) | Malonyl-acyl-carrierprotein- + 12-methyl-tetra-decanoyl-ACP => CO2 + ACP + 14-methyl-3-oxo-hexa-decanoyl-ACP | cytosol | 2.3.1.0 | TRNA_RS27580 and TRNA_RS27585 | -
rxn05380_c0: 14-methyl-3-oxo-hexa-decanoyl-ACP:NADP+ oxidoreductase | NADPH + H+ + 14-methyl-3-oxo-hexa-decanoyl-ACP <=> NADP + 14-methyl-3-hydroxy-hexa-decanoyl-ACP | cytosol | 1.1.1.0 | TRNA_RS36750 and TRNA_RS38735 and TRNA_RS30470 | -
rxn05381_c0: 14-methyl-3-hydroxy-hexa-decanoyl-ACP hydro-lyase | 14-methyl-3-hydroxy-hexa-decanoyl-ACP => H2O + 14-methyl-trans-hexa-dec-2-enoyl-ACP | cytosol | 4.2.1.0 | - | -
rxn05382_c0: 14-methyl-trans-hexa-dec-2-enoyl-ACP:NADP+ oxidoreductase (A-specific) | NADPH + H+ + 14-methyl-trans-hexa-dec-2-enoyl-ACP => NADP + 14-methyl-hexa-decanoyl-ACP | cytosol | 1.3.1.0 | TRNA_RS25915 | -
rxn05438_c0: 14-methyl-trans-hexa-dec-2-enoyl-ACP:NAD+ oxidoreductase (A-specific) | NADH + H+ + 14-methyl-trans-hexa-dec-2-enoyl-ACP => NAD + 14-methyl-hexa-decanoyl-ACP | cytosol | 1.3.1.0 | TRNA_RS27815 | -
rxn05378_c0: 12-methyl-trans-tetra-dec-2-enoyl-ACP:NADP+ oxidoreductase (A-specific) | NADPH + H+ + 12-methyl-trans-tetra-dec-2-enoyl-ACP => NADP + 12-methyl-tetra-decanoyl-ACP | cytosol | 1.3.1.0 | TRNA_RS25915 | -
rxn05436_c0: 10-methyl-trans-dodec-2-enoyl-ACP:NAD+ oxidoreductase (A-specific) | NADH + H+ + 10-methyl-trans-dodec-2-enoyl-ACP => NAD + 10-methyl-dodecanoyl-ACP | cytosol | 1.3.1.0 | TRNA_RS27815 | -
rxn05370_c0: 8-methyl-trans-dec-2-enoyl-ACP:NADP+ oxidoreductase (A-specific) | NADPH + H+ + 8-methyl-trans-dec-2-enoyl-ACP => NADP + 8-methyl-decanoyl-ACP | cytosol | 1.3.1.0 | TRNA_RS25915 | -
rxn05366_c0: 6-methyl-trans-oct-2-enoyl-ACP:NADP+ oxidoreductase (A-specific) | NADPH + H+ + 6-methyl-trans-oct-2-enoyl-ACP => NADP + 6-methyl-octanoyl-ACP | cytosol | 1.3.1.0 | TRNA_RS25915 | -
rxn05433_c0: 4-methyl-trans-hex-2-enoyl-ACP:NAD+ oxidoreductase (A-specific) | NADH + H+ + 4-methyl-trans-hex-2-enoyl-ACP => NAD + 4-methyl-hexanoyl-ACP | cytosol | 1.3.1.0 | TRNA_RS27815 | -
rxn00973_c0: citrate hydroxymutase | Citrate <=> Isocitrate | cytosol | 4.2.1.3 | TRNA_RS31630 | -
rxn13783_c0: DNA replication | => DNA replication | cytosol | - | TRNA_RS33490 and TRNA_RS25075 and TRNA_RS21550 and TRNA_RS31690 and TRNA_RS28740 and TRNA_RS30570 and TRNA_RS36580 and TRNA_RS42945 and TRNA_RS21740 and TRNA_RS21520 and TRNA_RS33730 and TRNA_RS33725 and TRNA_RS36705 and TRNA_RS34935 and TRNA_RS40520 and TRNA_RS35110 and TRNA_RS30370 and TRNA_RS21525 and TRNA_RS30485 and TRNA_RS29135 and TRNA_RS25070 and TRNA_RS31695 and TRNA_RS21545 and TRNA_RS21660 | -
rxn12637_c0: aminopeptidase | H2O + gly-asp-L <=> Glycine + L-Aspartate | cytosol | 3.4.13.18 | (TRNA_RS25445 and TRNA_RS22290) or TRNA_RS38205 or TRNA_RS34470 | -
rxn12846_c0: Gly-Phe aminopeptidase | H2O + Gly-Phe <=> Glycine + L-Phenylalanine | cytosol | 3.4.11.2 | (TRNA_RS25445 and TRNA_RS22290) or TRNA_RS38205 or TRNA_RS34470 | -
rxn12641_c0: aminopeptidase | H2O + L-alanylglycine <=> Glycine + L-Alanine | cytosol | 3.4.13.18 | (TRNA_RS25445 and TRNA_RS22290) or TRNA_RS38205 or TRNA_RS34470 | -
rxn12847_c0: Gly-Try aminopeptidase | H2O + Gly-Tyr <=> Glycine + L-Tyrosine | cytosol | 3.4.11.2 | (TRNA_RS25445 and TRNA_RS22290) or TRNA_RS38205 or TRNA_RS34470 | -
rxn12646_c0: aminopeptidase | H2O + Gly-Gln <=> Glycine + L-Glutamine | cytosol | 3.4.13.18 | (TRNA_RS25445 and TRNA_RS22290) or TRNA_RS38205 or TRNA_RS34470 | -